One carbon pool by folate in Leptospira interrogans serovar Lai str. 56601
Subsystem of 189518.3 (emmamglass/PATHGENN), a genome-scale metabolic model of Leptospira interrogans serovar Lai str. 56601. It holds 14 reactions and 12 genes.
The model file names no subsystems; reactions are grouped by the subsystem or pathway that their identifiers have in BiGG, VMH, KEGG or MetaCyc, so a group may be only a fragment of its pathway.
Gene identifiers with a prefix, such as eat:EAT1b_2867, appear to be sequence matches in KEGG and can belong to other species.

1. 10-Formyltetrahydrofolate:L-methionyl-tRNA N-formyltransferase (rxn30128_c), EC 2.1.2.9
   L-Methionyl-tRNA + 10-Formyltetrahydrofolate <=> N-Formylmethionyl-tRNA + H+ + Tetrahydrofolate  (cytosol)
   Genes: eat:EAT1b_2867 or plu:plu4830 or lil:LA_2396 or lil:LA_1596

2. 5,6,7,8-Tetrahydrofolate:Nadp+ Oxidoreductase (rxn12649_c), EC 1.5.1.3
   Folate + 2 NADPH + 2 H+ <=> Tetrahydrofolate + 2 NADP  (cytosol)
   Genes: pmo:Pmob_0026

3. 5,6,7,8-tetrahydrofolate:NADP+ oxidoreductase (rxn30104_c), EC 1.5.1.3
   NADP + Tetrahydrofolate <=> NADPH + H+ + Dihydrofolate  (cytosol)
   Genes: pmo:Pmob_0026

4. Dihydrofolate:NAD+ oxidoreductase (rxn01601_c), EC 1.5.1.3
   Dihydrofolate + NAD <=> NADH + H+ + Folate  (cytosol)
   Genes: pmo:Pmob_0026

5. 5,6,7,8-Tetrahydrofolate:NAD+ oxidoreductase (rxn14120_c), EC 1.5.1.3
   2 NAD + Tetrahydrofolate <=> 2 NADH + 2 H+ + Folate  (cytosol)
   Genes: pmo:Pmob_0026

6. Dihydrofolate:NADP+ oxidoreductase (rxn01602_c), EC 1.5.1.3
   NADP + Dihydrofolate <=> NADPH + H+ + Folate  (cytosol)
   Genes: pmo:Pmob_0026

7. 5,6,7,8-Tetrahydrofolate:NAD+ oxidoreductase (rxn32434_c), EC 1.5.1.3
   NADH + H+ + Dihydrofolate <=> NAD + Tetrahydrofolate  (cytosol)
   Genes: pmo:Pmob_0026

8. N2-Formyl-N1-(5-phospho-D-ribosyl)glycinamide formyltransferase (rxn35343_c), EC 2.1.2.2
   2 H+ + Tetrahydrofolate + N-Formyl-GAR <=> GAR + H2O + 5-10-Methenyltetrahydrofolate  (cytosol)
   Genes: lil:LA_2282 or lil:LA_4266

9. Methenyltetrahydrofolate Cyclohydrolase (rxn35246_c), EC 3.5.4.9
   H+ + 10-Formyltetrahydrofolate <=> 5-10-Methenyltetrahydrofolate + H2O  (cytosol)
   Genes: lil:LA_1865

10. Methylenetetrahydrofolate Dehydrogenase (Nadp+) (rxn32777_c), EC 1.5.1.5
   NADPH + 5-10-Methenyltetrahydrofolate <=> NADP + 5-10-Methylenetetrahydrofolate  (cytosol)
   Genes: lil:LA_1865

11. 5-Methyltetrahydrofolate:Nad+ Oxidoreductase (rxn35346_c), EC 1.5.1.20
   5-10-Methylenetetrahydrofolate + NADH + H+ <=> 5-Methyltetrahydrofolate + NAD  (cytosol)
   Genes: bbar:RHAL1_02630 or lil:LB_002

12. 5,10-methylenetetrahydrofolate reductase (FADH)-(NADP) (rxn31870_c), EC 1.5.1.20
   NADPH + H+ + 5-10-Methylenetetrahydrofolate <=> NADP + 5-Methyltetrahydrofolate  (cytosol)
   Genes: bbar:RHAL1_02630 or lil:LB_002

13. RXN-6321 (rxn24149_c), EC 2.1.2.10
   5-Formyltetrahydrofolate + H+ => H2O + 5-10-Methenyltetrahydrofolate  (cytosol)
   Genes: lil:LA_0362

14. 5-Formyltetrahydrofolate Cyclo-Ligase (rxn32228_c), EC 6.3.3.2
   ATP + 5-Formyltetrahydrofolate => ADP + Phosphate + 5-10-Methenyltetrahydrofolate  (cytosol)
   Genes: lil:LA_1247

Genes: pmo:Pmob_0026, bbar:RHAL1_02630, lil:LB_002, eat:EAT1b_2867, plu:plu4830, lil:LA_2396, lil:LA_1596, lil:LA_1865, lil:LA_0362, lil:LA_2282, lil:LA_4266, lil:LA_1247